Tryptophan metabolism in Bacillus cereus (strain AH187)
Subsystem of Path2Models BMID000000141172, a genome-scale metabolic model of Bacillus cereus (strain AH187). It holds 25 reactions and 33 genes.
The model assigns no subsystems; reactions are grouped by the KEGG pathway of their KEGG reaction, so a group may be only a fragment of its pathway. Arrows are two-way because the pipeline did not curate directions.

1. (S)-3-Hydroxybutanoyl-CoA hydro-lyase, EC 4.2.1.-, 4.2.1.116, 4.2.1.17, 4.2.1.55
   H2O + crotonoyl-CoA(4-) <-> (S)-3-hydroxybutanoyl-CoA(4-)  (intracellular)
   Genes: BCAH187_A4652 or MetaCyc_GHXM_1035_MONOMER or MetaCyc_GHXM_2559_MONOMER or MetaCyc_GHXM_4584_MONOMER

2. (S)-3-Hydroxybutanoyl-CoA:NAD+ oxidoreductase, EC 1.1.1.157, 1.1.1.211, 1.1.1.35
   H(+) + NADH(2-) + acetoacetyl-CoA(4-) <-> (S)-3-hydroxybutanoyl-CoA(4-) + NAD(+)  (intracellular)
   Genes: BCAH187_A5156 or BCAH187_A5521

3. 2-oxoadipate dehydrogenase complex, EC 1.2.1.52, 1.2.4.2, 1.8.1.4, 2.3.1.61
   CoA + 2-oxoadipate(2-) + NAD(+) <-> NADH(2-) + CO(2) + glutaryl-CoA(5-)  (intracellular)
   Genes: BCAH187_A1418

4. 3-(indol-3-yl)pyruvate carboxy-lyase [(2-indol-3-yl)acetaldehyde-forming], EC 4.1.1.43, 4.1.1.74
   H(+) + 3-(indol-3-yl)pyruvate <-> CO(2) + indole-3-acetaldehyde  (intracellular)
   Genes: BCAH187_A2581 or MetaCyc_GHXM_2533_MONOMER

5. Indole-3-acetaldehyde:NAD+ oxidoreductase, EC 1.2.1.3
   H2O + indole-3-acetaldehyde + NAD(+) <-> 2 H(+) + NADH(2-) + indole-3-acetate  (intracellular)
   Genes: BCAH187_A1438 or BCAH187_A2882 or MetaCyc_GHXM_1402_MONOMER or MetaCyc_GHXM_2832_MONOMER or MetaCyc_GHXM_3517_MONOMER or MetaCyc_GHXM_3524_MONOMER

6. Indole-3-acetamide amidohydrolase, EC 3.5.1.4
   H2O + indole-3-acetamide <-> NH4(+) + indole-3-acetate  (intracellular)
   Genes: BCAH187_A2026 or BCAH187_A2171 or BCAH187_A2654 or MetaCyc_GHXM_1979_MONOMER or MetaCyc_GHXM_2124_MONOMER

7. 5-Hydroxykynurenamine:oxygen oxidoreductase(deaminating)(flavin-containing), EC 1.4.3.4
   H2O + 5-hydroxykynurenamine + dioxygen <-> NH4(+) + H2O + hydrogen peroxide + quinoline-4,6-diol  (intracellular)
   Genes: BCAH187_A2029 or BCAH187_A2131

8. 3-Hydroxykynurenamine:oxygen oxidoreductase(deaminating)(flavin-containing), EC 1.4.3.4
   dioxygen + 3-Hydroxykynurenamine <-> NH4(+) + hydrogen peroxide + quinoline-4,8-diol  (intracellular)
   Genes: BCAH187_A2029 or BCAH187_A2131

9. 5-Hydroxytryptamine:oxygen oxidoreductase(deaminating)(flavin-containing), EC 1.4.3.21, 1.4.3.22, 1.4.3.4
   H(+) + H2O + serotonin + dioxygen <-> H(+) + (5-hydroxyindol-3-yl)acetaldehyde + NH4(+) + hydrogen peroxide  (intracellular)
   Genes: BCAH187_A2029 or BCAH187_A2131

10. 5-Hydroxyindoleacetaldehyde:NAD+ oxidoreductase, EC 1.2.1.3
   2 H(+) + NADH(2-) + (5-hydroxyindol-3-yl)acetate <-> (5-hydroxyindol-3-yl)acetaldehyde + H2O + NAD(+)  (intracellular)
   Genes: BCAH187_A1438 or BCAH187_A2882 or MetaCyc_GHXM_1402_MONOMER or MetaCyc_GHXM_2832_MONOMER or MetaCyc_GHXM_3517_MONOMER or MetaCyc_GHXM_3524_MONOMER

11. 5-hydroxyindoleacetaldehyde:oxygen oxidoreductase, EC 1.2.3.1
   H(+) + (5-hydroxyindol-3-yl)acetate + hydrogen peroxide <-> (5-hydroxyindol-3-yl)acetaldehyde + H2O + dioxygen  (intracellular)
   Genes: BCAH187_A1438 or BCAH187_A2882

12. R02670, EC 1.11.1.21, 1.11.1.6
   2 H(+) + 2 hydrogen peroxide + 2 superoxide + Cinnavalininate <-> 2 3-hydroxyanthranilate + 4 dioxygen  (intracellular)
   Genes: BCAH187_A1312 or BCAH187_A3057 or BCAH187_A3182

13. 3-Hydroxy-L-kynurenine hydrolase, EC 3.7.1.3
   H2O + 3-hydroxy-L-kynurenine zwitterion <-> H(+) + L-alanine zwitterion + 3-hydroxyanthranilate  (intracellular)
   Genes: BCAH187_A2808 or MetaCyc_GHXM_2758_MONOMER

14. 3-Hydroxyanthranilate:oxygen 3,4-oxidoreductase (decyclizing), EC 1.13.11.6
   H(+) + cis,cis-2-amino-3-(3-oxoprop-1-enyl)but-2-enedioate <-> 3-hydroxyanthranilate + dioxygen  (intracellular)

15. substrate,reduced-flaboprotein:oxygen oxidoreductase (RH-hydroxylating or -epoxidizing), EC 1.14.14.1
   H2O + an oxidized flavoprotein + 6-hydroxymelatonin <-> melatonin + a reduced flavoprotein + dioxygen  (intracellular)
   Genes: BCAH187_A3250

16. L-tryptophan:oxygen 2,3-oxidoreductase (decyclizing), EC 1.13.11.11, 1.13.11.52
   dioxygen + L-tryptophan zwitterion <-> N-formyl-L-kynurenine zwitterion  (intracellular)
   Genes: BCAH187_A2806

17. N-Formyl-L-kynurenine amidohydrolase, EC 3.5.1.9
   H(+) + L-kynurenine zwitterion + formate <-> N-formyl-L-kynurenine zwitterion + H2O  (intracellular)
   Genes: BCAH187_A2807

18. Formylkynurenine hydrolase, EC 3.7.1.3
   H(+) + N-formylanthranilate + L-alanine zwitterion <-> N-formyl-L-kynurenine zwitterion + H2O  (intracellular)
   Genes: BCAH187_A2808

19. Tryptamine:oxygen oxidoreductase(deaminating), EC 1.4.3.21, 1.4.3.22, 1.4.3.4
   H(+) + H2O + dioxygen + tryptaminium <-> H(+) + NH4(+) + hydrogen peroxide + indole-3-acetaldehyde  (intracellular)
   Genes: BCAH187_A2029 or BCAH187_A2131

20. L-Kynurenine,NADPH:oxygen oxidoreductase (3-hydroxylating), EC 1.14.13.9
   H2O + NADP(+) + 3-hydroxy-L-kynurenine zwitterion <-> H(+) + L-kynurenine zwitterion + dioxygen + NADPH  (intracellular)

21. L-Kynurenine hydrolase, EC 3.7.1.3
   H2O + L-kynurenine zwitterion <-> H(+) + anthranilate + L-alanine zwitterion  (intracellular)
   Genes: BCAH187_A2808 or MetaCyc_GHXM_2758_MONOMER

22. N-Formylanthranilate amidohydrolase, EC 3.5.1.9
   H2O + N-formylanthranilate <-> H(+) + anthranilate + formate  (intracellular)
   Genes: BCAH187_A2807

23. Aryl-formylamine amidohydrolase, EC 3.5.1.9
   H2O + 5-hydroxy-N-formylkynurenine <-> H(+) + 5-hydroxy-L-kynurenine + formate  (intracellular)
   Genes: BCAH187_A2807

24. Acetyl-CoA:acetyl-CoA C-acetyltransferase, EC 2.3.1.16, 2.3.1.9
   CoA + acetoacetyl-CoA(4-) <-> 2 acetyl-CoA(4-)  (intracellular)
   Genes: BCAH187_A3657 or BCAH187_A4150 or BCAH187_A5522

25. R04293
   H2O + quinolinate(2-) <-> cis,cis-2-amino-3-(3-oxoprop-1-enyl)but-2-enedioate  (intracellular)

Genes: BCAH187_A5156, BCAH187_A5521, BCAH187_A4652, MetaCyc_GHXM_1035_MONOMER, MetaCyc_GHXM_2559_MONOMER, MetaCyc_GHXM_4584_MONOMER, BCAH187_A3657, BCAH187_A4150, BCAH187_A5522, BCAH187_A1312, BCAH187_A3057, BCAH187_A3182, BCAH187_A2581, MetaCyc_GHXM_2533_MONOMER, BCAH187_A3250, BCAH187_A2029, BCAH187_A2131, BCAH187_A2807, BCAH187_A1418, BCAH187_A2808, MetaCyc_GHXM_2758_MONOMER, BCAH187_A2806, BCAH187_A1438, BCAH187_A2882, MetaCyc_GHXM_1402_MONOMER, MetaCyc_GHXM_2832_MONOMER, MetaCyc_GHXM_3517_MONOMER, MetaCyc_GHXM_3524_MONOMER, BCAH187_A2026, BCAH187_A2171, BCAH187_A2654, MetaCyc_GHXM_1979_MONOMER, MetaCyc_GHXM_2124_MONOMER